META-1 (Salb-GEM): myo-inositol degradation I
Organism: Streptomyces albus J1074
4 reactions and 4 genes.

- 3D-(3,5/4)-trihydroxycyclohexane-1,2-dione + H2O -> 5-deoxy-D-glucuronate + H+ in the system. 3D-(3,5/4)-trihydroxycyclohexane-1,2-dione hydrolase (EC 3.7.1.22), encoded by AGI90572.1. PMID 18310071.
- 5-deoxy-D-glucuronate <-> 5-dehydro-2-deoxy-D-gluconate in the system. 5-deoxy-D-glucuronate isomerase (EC 5.3.1.30), encoded by AGI90571.1.
- ATP + 5-dehydro-2-deoxy-D-gluconate -> ADP + 5-dehydro-2-deoxy-D-gluconate 6-phosphate + H+ in the system. 5-dehydro-2-deoxy-D-gluconate kinase;5-dehydro-2-deoxygluconokinase (EC 2.7.1.92), encoded by AGI90569.1.
- myo-inositol + NAD+ <-> scyllo-inosose + NADH + H+ in the system. myo-inositol 2-dehydrogenase (EC 1.1.1.18), encoded by AGI86960.1. PMID 20133360.